RECON1 (zakandrewking/Theseus): Triacylglycerol Synthesis
Organism: Homo sapiens
13 reactions and 24 genes.

- R total Coenzyme A + Dihydroxyacetone phosphate → acyl-dihydroxyacetone phosphate + CoA in the cytosol. dihydroxyacetone phosphate acyltransferase, encoded by GNPAT.
- R total Coenzyme A + Dihydroxyacetone phosphate → acyl-dihydroxyacetone phosphate + CoA in the peroxisome. dihydroxyacetone phosphate acyltransferase, encoded by GNPAT.
- R total Coenzyme A + Glycerol 3-phosphate → lysophosphatidic acid (homo sapiens) + CoA in the cytosol. glycerol-3-phosphate acyltransferase, encoded by GPAM.
- R total 2 coenzyme A + lysophosphatidic acid (homo sapiens) → CoA + phosphatidic acid (homo sapiens) in the cytosol. 1-acylglycerol-3-phosphate O-acyltransferase 1, encoded by AGPAT4 or AGPAT5 or AGPAT3 or GPAT4 or AGPAT1 or AGPAT2 or AGPAT3.
- H2O + phosphatidic acid (homo sapiens) → diacylglycerol (homo sapiens) + Phosphate in the cytosol. phosphatidic acid phosphatase, encoded by PLPP1 or PLPP1 or PLPP3 or PLPP2.
- R total 3 Coenzyme A + diacylglycerol (homo sapiens) → CoA + triacylglycerol (homo sapiens) in the cytosol. diacylglycerol acyltransferase, encoded by DGAT1 or DGAT2.
- H2O + triacylglycerol (homo sapiens) → R total 3 position + diacylglycerol (homo sapiens) + H+ in the cytosol. lipase, encoded by LPL.
- diacylglycerol (homo sapiens) + H2O → R total + H+ + monoacylglycerol 2 (homo sapiens) in the cytosol. lipase, encoded by LPL.
- H2O + monoacylglycerol 2 (homo sapiens) → R total 2 position + Glycerol + H+ in the cytosol. lipase, encoded by MGLL or MGLL.
- R total Coenzyme A + monoacylglycerol 2 (homo sapiens) → CoA + diacylglycerol (homo sapiens) in the cytosol. monoacylglycerol acyltransferase, encoded by MOGAT1 or MOGAT2.
- R total Coenzyme A + Glycerol 3-phosphate → lysophosphatidic acid (homo sapiens) + CoA in the mitochondrion. glycerol-3-phosphate acyltransferase, encoded by GPAM.
- H2O + phosphatidylglycerol (homo sapiens) → 1 acyl phosphoglycerol + R total 2 position + H+ in the extracellular space. phospholipase, encoded by PLA2G3.
- H2O + triacylglycerol (homo sapiens) → R total 3 position + diacylglycerol (homo sapiens) + H+ in the extracellular space. lipase, encoded by PNLIPRP1 or PNLIPRP2 or LIPF or LIPG or PNLIP or LIPC.